Cysteine Metabolism in Cupriavidus necator
Subsystem of Cupriavidus_necator_Comp2GPR (vttresearch/Comp2GPR), a genome-scale metabolic model of Cupriavidus necator. It holds 7 reactions and 11 genes.
The model file names no subsystems; reactions are grouped by the subsystem or pathway that their identifiers have in BiGG, VMH, KEGG or MetaCyc, so a group may be only a fragment of its pathway.

1. THIOSULFATE-SULFURTRANSFERASE-RXN (THIOSULFATE_SULFURTRANSFERASE_RXN), EC 2.8.1.1
   hydrogen cyanide + thiosulfate => 2 H+ + sulfite + thiocyanate  (cytosol)
   Genes: h16_B0132

2. ACSERLY-RXN (ACSERLY_RXN), EC 2.5.1.47
   O-acetyl-L-serine + hydrogen sulfide <=> H+ + acetate + L-cysteine  (cytosol)
   Genes: cysK1 or cysK4 or cysK2

3. CYSTEINE-DIOXYGENASE-RXN (CYSTEINE_DIOXYGENASE_RXN), EC 1.13.11.20
   oxygen + L-cysteine => H+ + 3-sulfino-L-alanine  (cytosol)
   Genes: cdo

4. CYSTEINE-AMINOTRANSFERASE-RXN (CYSTEINE_AMINOTRANSFERASE_RXN), EC 2.6.1.3
   L-cysteine + 2-oxoglutarate <=> L-glutamate + 3-mercaptopyruvate  (cytosol)
   Genes: h16_B1170

5. 1.8.4.8-RXN (1848_RXN)
   Red_Thioredoxin + 3'-phosphoadenylyl-sulfate => adenosine 3',5'-bisphosphate + sulfite + 2 H+ + Ox_Thioredoxin  (cytosol)
   Genes: cysH

6. 325-BISPHOSPHATE-NUCLEOTIDASE-RXN (325_BISPHOSPHATE_NUCLEOTIDASE_RXN), EC 3.1.3.7
   H2O + adenosine 3',5'-bisphosphate => phosphate + AMP  (cytosol)

7. RXN-11737 (RXN_11737), EC 2.6.1.1
   L-cysteate + 2-oxoglutarate => L-glutamate + 3-sulfopyruvate  (cytosol)
   Genes: asdA or tyrB1 or h16_A1494 or tyrB2